Butanoate metabolism - Yersinia pestis El Dorado
KEGG pathway ypl00650
Organism: Yersinia pestis El Dorado (Prokaryotes > Bacteria > Enterobacteria > Yersinia)
Projected from a reference pathway through KEGG orthologs, so not all of it need apply to this organism.
Class: Metabolism > Carbohydrate metabolism

## GABA (gamma-Aminobutyrate) shunt (module M00027, partly present)
(1) L-Glutamate => 4-Aminobutanoate. Reaction R00261. No gene is listed for this step.
(2) 4-Aminobutanoate <=> Succinate semialdehyde. 4-Aminobutanoate + 2-Oxoglutarate <=> Succinate semialdehyde + L-Glutamate (R01648, EC 2.6.1.19). Catalysed by 4-aminobutyrate aminotransferase: gabT (CH46_2259).
(3) Succinate semialdehyde => Succinate. Succinate semialdehyde + NAD+ + H2O <=> Succinate + NADH + H+ (R00713, EC 1.2.1.16). Catalysed by succinate-semialdehyde dehydrogenase / glutarate-semialdehyde dehydrogenase: CH46_1482, gabD (CH46_3839). Alternatively: Succinate semialdehyde + NADP+ + H2O <=> Succinate + NADPH + H+ (R00714, EC 1.2.1.16, 1.2.1.79). Catalysed by succinate-semialdehyde dehydrogenase / glutarate-semialdehyde dehydrogenase: CH46_1482, gabD.

## Further reactions
* Acetoacetyl-CoA + Acetyl-CoA => (S)-3-Hydroxy-3-methylglutaryl-CoA. (S)-3-Hydroxy-3-methylglutaryl-CoA + CoA <=> Acetyl-CoA + H2O + Acetoacetyl-CoA (R01978, EC 2.3.3.10). Catalysed by hydroxymethylglutaryl-CoA synthase: CH46_3668.
* Succinate <=> Fumarate. Quinone + Succinate <=> Hydroquinone + Fumarate (R02164, EC 1.3.5.1). Catalysed by succinate dehydrogenase flavoprotein subunit: sdhA (CH46_4026); succinate dehydrogenase iron-sulfur subunit: sdhB (CH46_4025); succinate dehydrogenase cytochrome b subunit: sdhC (CH46_4028); succinate dehydrogenase membrane anchor subunit: sdhD (CH46_4027); succinate dehydrogenase flavoprotein subunit: frdA (CH46_555); succinate dehydrogenase iron-sulfur subunit: frdB (CH46_556); succinate dehydrogenase subunit C: frdC (CH46_557); succinate dehydrogenase subunit D: frdD (CH46_558).
* (R)-Malate <=> Pyruvate. (R)-Malate + NAD+ <=> Pyruvate + CO2 + NADH + H+ (R00215, EC 1.1.1.83). Catalysed by tartrate dehydrogenase/decarboxylase / D-malate dehydrogenase: CH46_2617.
* Pyruvate => Acetyl-CoA. Acetyl-CoA + Formate <=> CoA + Pyruvate (R00212, EC 2.3.1.54). Catalysed by formate C-acetyltransferase: pflB (CH46_3745).
* Pyruvate => (S)-2-Acetolactate. (S)-2-Acetolactate + CO2 <=> 2 Pyruvate (R00226, EC 2.2.1.6). Catalysed by acetolactate synthase I/II/III large subunit: ilvB (CH46_1163), ilvB (CH46_2811), ilvB (CH46_376); acetolactate synthase I/III small subunit: ilvN (CH46_2810), ilvN (CH46_375); acetolactate synthase II small subunit: ilvM (CH46_1164).
* Pyruvate => Acetyl-CoA. 2 Reduced ferredoxin + Acetyl-CoA + CO2 + 2 H+ <=> 2 Oxidized ferredoxin + Pyruvate + CoA (R01196, EC 1.2.7.1). Catalysed by pyruvate-ferredoxin/flavodoxin oxidoreductase: nifJ (CH46_2773).
* Butanal => Butanoyl-CoA. Butanal + CoA + NAD+ <=> Butanoyl-CoA + NADH + H+ (R01172, EC 1.2.1.10). Catalysed by acetaldehyde dehydrogenase / alcohol dehydrogenase: adhE (CH46_2932).
* Crotonoyl-CoA => Butanoyl-CoA. Butanoyl-CoA + NAD+ <=> Crotonoyl-CoA + NADH + H+ (R01171, EC 1.3.1.44). Catalysed by enoyl-[acyl-carrier protein] reductase / trans-2-enoyl-CoA reductase (NAD+): CH46_944.
* Crotonoyl-CoA <=> (S)-3-Hydroxybutanoyl-CoA. (S)-3-Hydroxybutanoyl-CoA <=> Crotonoyl-CoA + H2O (R03026, EC 4.2.1.17). Catalysed by 3-hydroxyacyl-CoA dehydrogenase / enoyl-CoA hydratase / 3-hydroxybutyryl-CoA epimerase: fadJ (CH46_2354); 3-hydroxyacyl-CoA dehydrogenase / enoyl-CoA hydratase / 3-hydroxybutyryl-CoA epimerase / enoyl-CoA isomerase: fadB (CH46_1300).
* (S)-3-Hydroxybutanoyl-CoA <=> Acetoacetyl-CoA. (S)-3-Hydroxybutanoyl-CoA + NAD+ <=> Acetoacetyl-CoA + NADH + H+ (R01975, EC 1.1.1.35). Catalysed by 3-hydroxyacyl-CoA dehydrogenase / enoyl-CoA hydratase / 3-hydroxybutyryl-CoA epimerase: fadJ; 3-hydroxyacyl-CoA dehydrogenase / enoyl-CoA hydratase / 3-hydroxybutyryl-CoA epimerase / enoyl-CoA isomerase: fadB.
* (S)-3-Hydroxybutanoyl-CoA <=> (R)-3-Hydroxybutanoyl-CoA (R03276, EC 5.1.2.3). Catalysed by 3-hydroxyacyl-CoA dehydrogenase / enoyl-CoA hydratase / 3-hydroxybutyryl-CoA epimerase: fadJ; 3-hydroxyacyl-CoA dehydrogenase / enoyl-CoA hydratase / 3-hydroxybutyryl-CoA epimerase / enoyl-CoA isomerase: fadB.

## Compounds on the reference map, across all species
Pyruvate; Acetyl-CoA; L-Glutamate; 2-Oxoglutarate; Succinate; Succinyl-CoA; Fumarate; Methanol; Butanoyl-CoA; Acetoacetate; Acetone; Succinate semialdehyde; Butanoic acid; Acetoacetyl-CoA; 4-Aminobutanoate; (S)-3-Hydroxy-3-methylglutaryl-CoA; (R)-Malate; Diacetyl; (R)-Acetoin; Crotonoyl-CoA; 4-Hydroxybutanoic acid; (R)-3-Hydroxybutanoate; (S)-3-Hydroxybutanoyl-CoA; Maleic acid; Butanal; (S)-Acetoin; Propan-2-ol; Vinylacetyl-CoA; Glutaconyl-1-CoA; Butanoylphosphate; 2-Hydroxyglutarate; (R,R)-Butane-2,3-diol; (S,S)-Butane-2,3-diol; 2-Hydroxyglutaryl-CoA; (R)-3-Hydroxybutanoyl-CoA; (R)-3-((R)-3-Hydroxybutanoyloxy)butanoate; (S)-2-Acetolactate; 1-Butanol; Poly-beta-hydroxybutyrate; 3-Butynoate; 3-Butyn-1-al; 3-Butyn-1-ol; 4-Hydroxybutyryl-CoA; Methyl acetate; meso-2,3-Butanediol; Propane; Butane

## Related pathways
* Glycolysis / Gluconeogenesis; Citrate cycle (TCA cycle); Alanine, aspartate and glutamate metabolism; Arginine and proline metabolism; Pyruvate metabolism; Vitamin B6 metabolism
